One subsystem of Gut microbiome atlas model msp_0214, a genome-scale metabolic model of Alistipes sp. CAG:268 (metagenomic species pangenome msp_0214): 3 reactions.
The model file names no subsystems; reactions are grouped by the subsystem or pathway that their identifiers have in BiGG, VMH, KEGG or MetaCyc, so a group may be only a fragment of its pathway.

1. 1-Alkyl-2-acetyl-sn-glycero-3-phosphocholine acetohydrolase, EC 3.1.1.47
   H2O + 2-Acetyl-1-alkyl-sn-glycero-3-phosphocholine -> Acetate + H+ + 1-Alkyl-sn-glycero-3-phosphocholine  (cytosol)

2. Acetyl-CoA:1-alkyl-sn-glycero-3-phosphate 2-O-acetyltransferase, EC 2.3.1.51
   Acyl-CoA + 1-Alkyl-sn-glycero-3-phosphate -> CoA + 2-Acyl-1-alkyl-sn-glycero-3-phosphate  (cytosol)

3. Plasmenylethanolamine ethanolamine phosphohydrolase, EC 3.1.4.3
   H2O + H+ + Plasmenylethanolamine -> Phosphoethanolamine + 1-Alkenyl-2-acylglycerol  (cytosol)

Subsystem: Ether lipid metabolism